Solanum_tuberosum_SEED_model (dengxiao01/model_contorl): One carbon pool by folate
Organism: Solanum tuberosum
14 reactions and 12 genes.
The model file names no subsystems; reactions are grouped by the subsystem or pathway that their identifiers have in BiGG, VMH, KEGG or MetaCyc, so a group may be only a fragment of its pathway.

1. 5,6,7,8-Tetrahydrofolate:NADP+ oxidoreductase, EC 1.5.1.3
   NADP + Tetrahydrofolate <=> NADPH + H+ + Dihydrofolate  (cytosol_0)
   Genes: PGSC0003DMT400001937

2. 5,6,7,8-Tetrahydrofolate:NADP+ oxidoreductase, EC 1.5.1.3
   NADP + Tetrahydrofolate <=> NADPH + H+ + Dihydrofolate  (mitochondria_0)
   Genes: PGSC0003DMT400001937

3. Formate:tetrahydrofolate ligase (ADP-forming), EC 6.3.4.3
   ATP + Formate + Tetrahydrofolate <=> ADP + Phosphate + 10-Formyltetrahydrofolate  (cytosol_0)
   Genes: PGSC0003DMT400081881

4. 5,10-Methenyltetrahydrofolate 5-hydrolase(decyclizing), EC 3.5.4.9
   H2O + 5-10-Methenyltetrahydrofolate <=> H+ + 10-Formyltetrahydrofolate  (cytosol_0)
   Genes: PGSC0003DMT400000447 or PGSC0003DMT400072216

5. 5,10-methylenetetrahydrofolate:NADP+ oxidoreductase, EC 1.5.1.5
   NADP + 5-10-Methylenetetrahydrofolate <=> NADPH + 5-10-Methenyltetrahydrofolate  (stroma_0)
   Genes: PGSC0003DMT400000447 or PGSC0003DMT400072216

6. 5,10-Methenyltetrahydrofolate 5-hydrolase(decyclizing), EC 3.5.4.9
   H2O + 5-10-Methenyltetrahydrofolate <=> H+ + 10-Formyltetrahydrofolate  (stroma_0)
   Genes: PGSC0003DMT400000447 or PGSC0003DMT400072216

7. S Aminomethyldihydrolipoylprotein 6S tetrahydrofolate aminomethyltransferase ammonia forming d0, EC 2.1.2.10
   H2O + 5-10-Methenyltetrahydrofolate <=> H+ + 5-Formyltetrahydrofolate  (stroma_0)
   Genes: PGSC0003DMT400061157 or PGSC0003DMT400075571 or PGSC0003DMT400011868 or PGSC0003DMT400005611 or PGSC0003DMT400078666 or PGSC0003DMT400040717

8. 5,10-methylenetetrahydrofolate:NADP+ oxidoreductase, EC 1.5.1.5
   NADP + 5-10-Methylenetetrahydrofolate <=> NADPH + 5-10-Methenyltetrahydrofolate  (mitochondria_0)
   Genes: PGSC0003DMT400000447 or PGSC0003DMT400072216

9. 5,10-Methenyltetrahydrofolate 5-hydrolase(decyclizing), EC 3.5.4.9
   H2O + 5-10-Methenyltetrahydrofolate <=> H+ + 10-Formyltetrahydrofolate  (mitochondria_0)
   Genes: PGSC0003DMT400000447 or PGSC0003DMT400072216

10. S Aminomethyldihydrolipoylprotein 6S tetrahydrofolate aminomethyltransferase ammonia forming m0, EC 2.1.2.10
   H2O + 5-10-Methenyltetrahydrofolate <=> H+ + 5-Formyltetrahydrofolate  (mitochondria_0)
   Genes: PGSC0003DMT400061157 or PGSC0003DMT400075571 or PGSC0003DMT400011868 or PGSC0003DMT400005611 or PGSC0003DMT400078666 or PGSC0003DMT400040717

11. 5-Formyltetrahydrofolate cyclo-ligase (ADP-forming), EC 6.3.3.2
   ATP + 5-Formyltetrahydrofolate => ADP + Phosphate + 5-10-Methenyltetrahydrofolate  (mitochondria_0)
   Genes: unknown gene

12. 5-methyltetrahydrofolate:NAD+ oxidoreductase, EC 1.5.1.20
   NAD + 5-Methyltetrahydrofolate <=> NADH + H+ + 5-10-Methylenetetrahydrofolate  (cytosol_0)
   Genes: PGSC0003DMT400060046 or PGSC0003DMT400041701

13. 5,10-methylenetetrahydrofolate:NADP+ oxidoreductase, EC 1.5.1.5
   NADP + 5-10-Methylenetetrahydrofolate <=> NADPH + 5-10-Methenyltetrahydrofolate  (cytosol_0)
   Genes: PGSC0003DMT400000447 or PGSC0003DMT400072216

14. S Aminomethyldihydrolipoylprotein 6S tetrahydrofolate aminomethyltransferase ammonia forming, EC 2.1.2.10
   H2O + 5-10-Methenyltetrahydrofolate <=> H+ + 5-Formyltetrahydrofolate  (cytosol_0)
   Genes: PGSC0003DMT400061157 or PGSC0003DMT400075571 or PGSC0003DMT400011868 or PGSC0003DMT400005611 or PGSC0003DMT400078666 or PGSC0003DMT400040717

Genes: PGSC0003DMT400001937, PGSC0003DMT400081881, PGSC0003DMT400000447, PGSC0003DMT400072216, PGSC0003DMT400061157, PGSC0003DMT400075571, PGSC0003DMT400011868, PGSC0003DMT400005611, PGSC0003DMT400078666, PGSC0003DMT400040717, PGSC0003DMT400060046, PGSC0003DMT400041701